A KEGG organism pathway
Organism: Paenibacillus glucanolyticus (Prokaryotes > Bacteria > Bacilli > Paenibacillus)
Projected from a reference pathway through KEGG orthologs, so not all of it need apply to this organism.
Only part of this genome's gene assignments is listed here.

## Reactions
Sulfate => Adenylyl sulfate. ATP + Sulfate <=> Diphosphate + Adenylyl sulfate (R00529, EC 2.7.7.4). Catalysed by sulfate adenylyltransferase: sat (A3958_06445).

The pathway described above: Sulfur cycle - Paenibacillus glucanolyticus
KEGG pathway pglu01320
Class: Pathway map

Sulfur is one of the six most common chemical elements CHNOPS that constitute living organisms. This map shows a biogeochemical cycle of sulfur compounds and how different microorganisms are responsible for chemical transformations under different environments including atmospheric, hydrospheric and lithospheric environments. Details of chemical reactions and responsible enzymes are shown in map00920 for Sulfur metabolism. Here chemical transformations are represented by KEGG modules, including sulfur reduction from elemental sulfur to hydrogen sulfide by sulfur-reducing bacteria and archaea, sulfide oxidation from hydrogen sulfide to elemental sulfur by sulfur-oxidizing phototrophs, sulfur oxidataion from thiosulfate to sulfate by sulfur-oxidizing chemotrophs, dissimilatory sulfate reduction by sulfate-reducing bacteria and archaea, and assimilatory sulfate reduction by both prokaryotes and eukaryotes excluding animals.
